One subsystem of P3_G1 (Mvgnu/glyclact), a genome-scale metabolic model of an organism or community that the file does not name: 6 reactions and 5 genes.
The model file names no subsystems; reactions are grouped by the subsystem or pathway that their identifiers have in BiGG, VMH, KEGG or MetaCyc, so a group may be only a fragment of its pathway.

reaction | equation | compartment | EC | gene rule | PMID
L-aminoadipate-semialdehyde dehydrogenase (NADH) | L 2 Aminoadipate 6 semialdehyde + H2O + NAD+ -> L 2 Aminoadipate + 2 H+ + NADH | cytosol | 1.2.1.31 | - | -
2 aminoadipate transaminase | 2 Oxoadipate + L-Glutamate <-> L 2 Aminoadipate + 2-Oxoglutarate | cytosol | 2.6.1.39 | GNFGEFAM_01377 or GNFGEFAM_02191 | -
5-aminopentanoate:2-oxoglutarate aminotransferase | 5-Aminopentanoate + 2-Oxoglutarate <-> L-Glutamate + 5-Oxopentanoate | cytosol | 2.6.1.48 | - | -
Glutarate-semialdehyde:NAD+ oxidoreductase | H2O + NAD+ + 5-Oxopentanoate <-> Glutarate + 2 H+ + NADH | cytosol | 1.2.1.20 | GNFGEFAM_00549 or GNFGEFAM_01747 | -
Glutaryl-CoA synthetase | ATP + CoA + Glutarate -> ADP + Glutaryl-CoA mitochondria + Phosphate | cytosol | 6.2.1.6 | GNFGEFAM_04054 | -
Lysine racemase | L-Lysine <-> D-Lysine | cytosol | 5.1.1.5, 5.1.1.9 | - | -

Genes: GNFGEFAM_01377, GNFGEFAM_02191, GNFGEFAM_04054, GNFGEFAM_00549, GNFGEFAM_01747

Subsystem: Lysine metabolism